core_model_RS (Subasree514/Flux_Simulations): genome-scale metabolic model of an organism or community that the file does not name
File core_model_RS.mat in the GitHub repository Subasree514/Flux_Simulations.

The model has 1158 reactions, 1135 metabolites and 0 genes. Metabolites by compartment: cytoplasm 378, plastid 331, mitochondrion 145, peroxisome 93, vacuole 64, extracellular 52, nucleus 23, endoplasmic reticulum 21, glyoxysome 9, cell 9, mitochondrion innermembrane interacting with inter membrane space 4, mitochondrion innermembrane interacting with cristal space 4, mitochondrial intermembrane space 1, thylakoid 1.

Subsystems (reactions, genes):
- Reactions with no subsystem: 372, 0
- Antioxidant: 48, 0
- ROS: 45, 0
- Fatty Acid Biosynthesis: 42, 0
- [array([], dtype='<U1')]: 40, 0
- Others: 33, 0
- TCA cycle II (plants): 23, 0
- Exchange and demand reactions: 23, 0
- Glutathione metabolism: 22, 0
- tRNA charging: 20, 0
- RS demand: 19, 0
- Protein oxidation: 18, 0
- Phenylpropanoid Derivative Biosynthesis: 15, 0
- DNA damage: 15, 0
- Rubisco shunt: 14, 0
- Aminoacid metabolism: 13, 0
- Lipid peroxidation: 13, 0
- glycolysis IV: 12, 0
- RS interactome: 12, 0
- L-histidine biosynthesis: 10, 0
- guanosinenucleotidesless thanigreater thandenovoless than/igreater thanbiosynthesis: 9, 0
- RSS: 9, 0
- RCS: 9, 0
- L-lysine biosynthesis VI: 8, 0
- Chorismate Biosynthesis: 7, 0
- adenosinenucleotidesless thanigreater thandenovoless than/igreater thanbiosynthesis: 7, 0
- Sulfur metabolism: 7, 0
- pentose phosphate pathway (oxidative branch) I: 6, 0
- L-tryptophan Biosynthesis: 6, 0
- ROS:Sugar: 6, 0
- N2 metabolism: 6, 0
- Plant sterol metabolism: 6, 0
- folate transformations I: 5, 0
- ascorbate glutathione cycle: 5, 0
- L-leucine biosynthesis: 5, 0
- L-tyrosine degradation I: 5, 0
- ethanol degradation II: 5, 0
- L-valine Biosynthesis: 5, 0
- L-isoleucine biosynthesis IV: 5, 0
- L-arginine biosynthesis III (via N-acetyl-L-citrulline): 5, 0
- Phosphatidylglycerol Biosynthesis: 5, 0
- Sucrose Biosynthesis: 5, 0
- L-proline biosynthesis II (from arginine): 5, 0
- chlorophyll cycle: 5, 0
- RNS: 5, 0
- aerobic respiration I (cytochrome c): 4, 0
- purine nucleobases degradation II (anaerobic): 4, 0
- L-valine degradation I: 4, 0
- β-alanine biosynthesis II: 4, 0
- sucrose degradation III (sucrose invertase): 4, 0
- inosine-5'-phosphate biosynthesis II: 4, 0
- 5-aminoimidazole ribonucleotide biosynthesis II: 4, 0
- UMP biosynthesis I: 4, 0
- nitrate reduction VI (assimilatory): 4, 0
- L-glutamate degradation XI: 4, 0
- C4 photosynthetic carbon assimilation cycle, NADP-ME type: 4, 0
- NAD(P)/NADPH interconversion: 4, 0
- violaxanthin, antheraxanthin and zeaxanthin interconversion: 4, 0
- glutathionebiosynthesis: 4, 0
- photosynthesis light reactions: 3, 0
- Calvin-Benson-Bassham cycle: 3, 0
- assimilatory sulfate reduction II: 3, 0
- L-isoleucine degradation I: 3, 0
- L-leucine degradation I: 3, 0
- L-lysine degradation XI: 3, 0
- phosphatidylethanolamine biosynthesis II: 3, 0
- phosphatidylcholine biosynthesis II: 3, 0
- UDP-α-D-glucuronate biosynthesis (from myo-inositol): 3, 0
- L-cysteine biosynthesis I: 3, 0
- L-alanine biosynthesis II: 3, 0
- urea cycle: 3, 0
- reactive oxygen species degradation: 3, 0
- L-tyrosine biosynthesis I: 3, 0
- starch biosynthesis: 3, 0
- L-serine Biosynthesis: 3, 0
- cyanate degradation: 3, 0
- Starch Degradation: 3, 0
- aerobic respiration III (alternative oxidase pathway): 3, 0
- Transport: 3, 0
- coniferin metabolism: 2, 0
- galactolipid biosynthesis I: 2, 0
- L-ascorbate biosynthesis I (plants, L-galactose pathway): 2, 0
- L-leucine degradation III: 2, 0
- L-methionine biosynthesis II: 2, 0
- homocysteine and cysteine interconversion: 2, 0
- formaldehyde assimilation III (dihydroxyacetone cycle): 2, 0
- tetrahydrofolate biosynthesis I: 2, 0
- trehalose degradation II (cytosolic): 2, 0
- ammonia assimilation cycle II: 2, 0
- glutathione-peroxide redox reactions: 2, 0
- L-proline biosynthesis I (from L-glutamate): 2, 0
- L-homoserine biosynthesis: 2, 0
- glyoxylate cycle: 2, 0
- methylerythritol phosphate pathway II: 2, 0
- myo-inositol biosynthesis: 2, 0
- pyruvate fermentation to acetate II: 2, 0
- UDP-α-D-xylose biosynthesis: 2, 0
- Gluconeogenesis: 1, 0
- Choline Biosynthesis: 1, 0
- GDP-α-D-glucose biosynthesis: 1, 0
- Phosphatidylinositol Biosynthesis: 1, 0
- polyhydroxybutanoate biosynthesis: 1, 0
- fatty acid biosynthesis initiation (type II): 1, 0
- L-methionine degradation I (to L-homocysteine): 1, 0
- glycine biosynthesis III: 1, 0
- purine nucleotides degradation I (plants): 1, 0
- L-asparagine biosynthesis II: 1, 0
- L-asparagine degradation I: 1, 0
- acetyl-CoA biosynthesis from citrate: 1, 0
- L-citrulline degradation: 1, 0
- L-phenylalanine biosynthesis II: 1, 0
- tetrahydrofolate biosynthesis II: 1, 0
- iron reduction and absorption: 1, 0
- L-alanine degradation II (to D-lactate): 1, 0
- L-arginine biosynthesis II (acetyl cycle): 1, 0
- CDP-diacylglycerol biosynthesis II: 1, 0
- mevalonate degradation: 1, 0
- L-cysteine degradation II: 1, 0
- Lysophosphatidylglycerolbiosynthesis: 1, 0
- nitrate reduction II (assimilatory): 1, 0
- superpathway of glyoxylate cycle and fatty acid degradation: 1, 0
- diacylglycerol and triacylglycerol biosynthesis: 1, 0
- Lysophosphatidylcholinebiosynthesis: 1, 0
- L-tyrosine biosynthesis III: 1, 0
- PRPP biosynthesis: 1, 0
- L-proline degradation I: 1, 0
- ethanol degradation IV: 1, 0
- fructan degradation: 1, 0
- choline biosynthesis I: 1, 0
- phosphatidylcholine biosynthesis IV: 1, 0
- L-tyrosine biosynthesis II: 1, 0
- sulfite oxidation IV (sulfite oxidase): 1, 0
- S-adenosyl-L-methionine biosynthesis: 1, 0
- thioredoxin pathway: 1, 0
- hypoglycin biosynthesis: 1, 0
- glycine biosynthesis IV: 1, 0
- L-threonine biosynthesis: 1, 0
- urea degradation II: 1, 0
- Sufur metabolism: 1, 0
- N2 Metabolism: 1, 0
- sucrosedegradationIII: 1, 0
- Overall damage: 1, 0
- Ovarall damage: 1, 0

Biomass reaction AraCoreBiomass: 0.0963597 4-AMINO-BUTYRATE [cytoplasm] + 0.88 CAII [vacuole] + 5.24035 CELLULOSE [cytoplasm] + 0.263721 Citrate [cytoplasm] + 0.00569181 Fumarate [cytoplasm] + 0.348854 L-Glutamine [cytoplasm] + 0.317162 L-Glutamate [cytoplasm] + 0.352527 GLYCEROL-3P [cytoplasm] + 1.8 KI [vacuole] + 0.455158 L-ALPHA-ALANINE [cytoplasm] + 0.0936481 L-ASPARTATE [cytoplasm] + 0.429659 L-Malate [cytoplasm] + 0.58 MGII [vacuole] + 0.771152 Palmitate [cytoplasm] + 0.737378 STARCH [plastid] + 0.140571 Sucrose [cytoplasm] + 0.066457 Succinate [cytoplasm] + 1.13494 XYLAN [cytoplasm] + 0.45611 pALA [cytoplasm] + 0.248709 pARG [cytoplasm] + 0.244231 pASN [cytoplasm] + 0.244231 pASP [cytoplasm] + 0.29439 pGLN [cytoplasm] + 0.29439 pGLU [cytoplasm] + 0.206566 pGLY [cytoplasm] + 0.0787758 pHIS [cytoplasm] + 0.164931 pILE [cytoplasm] + 0.359404 pLEU [cytoplasm] + 0.256442 pLYS [cytoplasm] + 0.108684 pMET [cytoplasm] + 0.237379 pPHE [cytoplasm] + 0.364526 pSER [cytoplasm] + 0.206566 pTHR [cytoplasm] + 0.165404 pTYR [cytoplasm] + 0.312042 pVAL [cytoplasm] =>

Biomass reaction Biomass_tx: 0.88 CAII [vacuole] + 1.8 KI [vacuole] + 0.58 MGII [vacuole] + 0.232604 pALA [cytoplasm] + 0.177173 pARG [cytoplasm] + 0.144716 pASN [cytoplasm] + 0.385554 pASP [cytoplasm] + 0.132549 pGLN [cytoplasm] + 0.226147 pGLU [cytoplasm] + 0.230941 pGLY [cytoplasm] + 0.167373 pHIS [cytoplasm] + 0.145426 pILE [cytoplasm] + 0.00534007 pLEU [cytoplasm] + 0.341537 pLYS [cytoplasm] + 0.142032 pMET [cytoplasm] + 0.198098 pPHE [cytoplasm] + 0.33684 pSER [cytoplasm] + 0.236522 pTHR [cytoplasm] + 0.207132 pTYR [cytoplasm] + 0.158572 pVAL [cytoplasm] =>